Cardiolipin Biosynthesis CL(i-14:0/i-14:0/i-24:0/i-21:0) (SMP0062612, PW063565)

Organism: Homo sapiens
Category: Disease

Description:
Cardiolipin (CL) is an important component of the inner mitochondrial membrane where it constitutes about 20% of the total lipid composition. It is essential for the optimal function of numerous enzymes that are involved in mitochondrial energy metabolism. (Wikipedia) Cardiolipin biosynthesis occurs mainly in the mitochondria, but there also exists an alternative synthesis route for CDP-diacylglycerol that takes place in the endoplasmic reticulum. This second route may supplement this pathway. All membrane-localized enzymes are coloured dark green in the image. First, dihydroxyacetone phosphate (or glycerone phosphate) from glycolysis is used by the cytosolic enzyme glycerol-3-phosphate dehydrogenase [NAD(+)] to synthesize sn-glycerol 3-phosphate. Second, the mitochondrial outer membrane enzyme glycerol-3-phosphate acyltransferase esterifies an acyl-group to the sn-1 position of sn-glycerol 3-phosphate to form 1-acyl-sn-glycerol 3-phosphate (lysophosphatidic acid or LPA). Third, the enzyme 1-acyl-sn-glycerol-3-phosphate acyltransferase converts LPA into phosphatidic acid (PA or 1,2-diacyl-sn-glycerol 3-phosphate) by esterifying an acyl-group to the sn-2 position of the glycerol backbone. PA is then transferred to the inner mitochondrial membrane to continue cardiolipin synthesis. Fourth, magnesium-dependent phosphatidate cytidylyltransferase catalyzes the conversion of PA into CDP-diacylglycerol. Fifth, CDP-diacylglycerol--glycerol-3-phosphate 3-phosphatidyltransferase synthesizes phosphatidylglycerophosphate (PGP). Sixth, phosphatidylglycerophosphatase and protein-tyrosine phosphatase dephosphorylates PGP to form phosphatidylglycerol (PG). Last, cardiolipin synthase catalyzes the synthesis of cardiolipin by transferring a phosphatidyl group from a second CDP-diacylglycerol to PG. It requires a divalent metal cation cofactor. Newly synthesized cardiolipins undergo remodeling, a process carried out by the enzyme tafazzin. A mutated tafazzin gene disrupts this post-synthetic remodeling and causes Barth syndrome (BTHS), an X-linked human disease (PMID: 16973164). BTHS patients seem to lack acyl specificity and consequently, many potential cardiolipin species can exist (PMID: 16226238).

Reactions:
1. NADH + Dihydroxyacetone phosphate + Hydrogen Ion => NAD + Glycerol 3-phosphate; catalysed by Glycerol-3-phosphate dehydrogenase [NAD(+)], cytoplasmic (GPD1)
2. Isotetradecanoyl-CoA + Glycerol 3-phosphate => Coenzyme A + LPA(i-14:0/0:0); catalysed by Glycerol-3-phosphate acyltransferase 1, mitochondrial (GPAM)
3. LPA(i-14:0/0:0) + Isotetradecanoyl-CoA => Coenzyme A + PA(i-14:0/i-14:0); catalysed by 1-acyl-sn-glycerol-3-phosphate acyltransferase epsilon (AGPAT5)
4. PA(i-14:0/i-14:0) + Cytidine triphosphate => CDP-DG(i-14:0/i-14:0) + Pyrophosphate; catalysed by Phosphatidate cytidylyltransferase 2 (CDS2); EC 2.7.7.41
5. CDP-DG(i-14:0/i-14:0) + Glycerol 3-phosphate => Cytidine monophosphate + PGP(i-14:0/i-14:0); catalysed by CDP-diacylglycerol--glycerol-3-phosphate 3-phosphatidyltransferase, mitochondrial (PGS1); EC 2.7.8.5
6. PGP(i-14:0/i-14:0) + Water => PG(i-14:0/i-14:0) + Phosphate; catalysed by Phosphatidylglycerophosphatase and protein-tyrosine phosphatase 1 (PTPMT1)
7. PG(i-14:0/i-14:0) + CDP-DG(i-24:0/i-21:0) => Cytidine monophosphate + CL(i-14:0/i-14:0/i-24:0/i-21:0); catalysed by Cardiolipin synthase (CRLS1)

Linked pathways:
Glycolysis via Dihydroxyacetone phosphate

Proteins:
Phosphatidate cytidylyltransferase 2 (CDS2, O95674); Cardiolipin synthase (CRLS1, Q9UJA2); CDP-diacylglycerol--glycerol-3-phosphate 3-phosphatidyltransferase, mitochondrial (PGS1, Q32NB8); Glycerol-3-phosphate acyltransferase 1, mitochondrial (GPAM, Q9HCL2); Glycerol-3-phosphate dehydrogenase [NAD(+)], cytoplasmic (GPD1, P21695); Phosphatidylglycerophosphatase and protein-tyrosine phosphatase 1 (PTPMT1, Q8WUK0); 1-acyl-sn-glycerol-3-phosphate acyltransferase epsilon (AGPAT5, Q9NUQ2)

Metabolites:
CDP-DG(i-14:0/i-14:0); CDP-DG(i-24:0/i-21:0); CL(i-14:0/i-14:0/i-24:0/i-21:0); Coenzyme A; Cytidine monophosphate; Cytidine triphosphate; Dihydroxyacetone phosphate; Glycerol 3-phosphate; Hydrogen Ion; Isotetradecanoyl-CoA; LPA(i-14:0/0:0); NAD; NADH; PA(i-14:0/i-14:0); PG(i-14:0/i-14:0); PGP(i-14:0/i-14:0); Phosphate; Pyrophosphate; Water

References:
PMID 16678169, PMID 21173190, PMID 22409430, PMID 18238778, PMID 16460752, PMID 24549054, PMID 7772607, PMID 14702039, PMID 17974005